# Cardiolipin Biosynthesis CL(22:5(4Z,7Z,10Z,13Z,16Z)/16:1(9Z)/18:4(6Z,9Z,12Z,15Z)/22:5(7Z,10Z,13Z,16Z,19Z)) (SMP0316894)

Organism: Mus musculus
Category: Metabolite Pathway / Metabolic

## Description
Cardiolipin (CL) is an important component of the inner mitochondrial membrane where it constitutes about 20% of the total lipid composition. It is essential for the optimal function of numerous enzymes that are involved in mitochondrial energy metabolism (Wikipedia). Cardiolipin biosynthesis occurs mainly in the mitochondria, but there also exists an alternative synthesis route for CDP-diacylglycerol that takes place in the endoplasmic reticulum. This second route may supplement this pathway. All membrane-localized enzymes are coloured dark green in the image. First, dihydroxyacetone phosphate (or glycerone phosphate) from glycolysis is used by the cytosolic enzyme glycerol-3-phosphate dehydrogenase [NAD(+)] to synthesize sn-glycerol 3-phosphate. Second, the mitochondrial outer membrane enzyme glycerol-3-phosphate acyltransferase esterifies an acyl-group to the sn-1 position of sn-glycerol 3-phosphate to form 1-acyl-sn-glycerol 3-phosphate (lysophosphatidic acid or LPA). Third, the enzyme 1-acyl-sn-glycerol-3-phosphate acyltransferase converts LPA into phosphatidic acid (PA or 1,2-diacyl-sn-glycerol 3-phosphate) by esterifying an acyl-group to the sn-2 position of the glycerol backbone. PA is then transferred to the inner mitochondrial membrane to continue cardiolipin synthesis. Fourth, magnesium-dependent phosphatidate cytidylyltransferase catalyzes the conversion of PA into CDP-diacylglycerol. Fifth, CDP-diacylglycerol--glycerol-3-phosphate 3-phosphatidyltransferase synthesizes phosphatidylglycerophosphate (PGP). Sixth, phosphatidylglycerophosphatase and protein-tyrosine phosphatase dephosphorylates PGP to form phosphatidylglycerol (PG). Last, cardiolipin synthase catalyzes the synthesis of cardiolipin by transferring a phosphatidyl group from a second CDP-diacylglycerol to PG. It requires a divalent metal cation cofactor.

## References
PMID 3027100, PMID 3755721, PMID 3015943, PMID 1721057, PMID 16682971, PMID 16141072